cysteine and methionine metabolism in an organism or community that the file does not name
Subsystem of new_model_v3 (LewisLabUCSD/celegans_reconciliation), a genome-scale metabolic model of an organism or community that the file does not name. It holds 16 reactions and 12 genes.

- L-Homocysteine + 5-methyltetrahydropteroyltri-L-glutamate ⇌ L-Methionine + tetrahydropteroyltri-L-glutamate in the cytosol. 5-methyltetrahydropteroyltriglutamate--homocysteine S-methyltransferase (EC 2.1.1.14), no gene assigned.
- 5,6,7,8-Tetrahydrofolate + S-Adenosyl-L-methionine ⇌ H+ + 5-Methyltetrahydrofolate + S-Adenosyl-L-homocysteine in the cytosol. RXN_7605_c (EC 2.1.1.-), no gene assigned.
- ATP + L-Serine + tRNA(sec) → AMP + Diphosphate + L-Seryl-tRNA(Sec) in the cytosol. RXN0_2161_c (EC 6.1.1.11), encoded by (W03B1.4) or (W03B1.4). PMID 11035803. proteins: C47E12.1
- ATP + L-Seryl-tRNA(Sec) → ADP + O-phospho-L-seryl-tRNASec in the cytosol. L-seryl-tRNASec kinase (EC 2.7.1.-), no gene assigned.
- Selenophosphate + O-phospho-L-seryl-tRNASec → H2O + Diphosphate + L-Selenocysteinyl-tRNA(Sec) in the cytosol. O-phosphoseryl-tRNASec selenium transferase (EC 2.9.1.-), no gene assigned.
- ATP + L-Serine + tRNA(sec) → Diphosphate + AMP + L-seryl-tRNA(sec) in the mitochondrion. RXN0_2161_m (EC 6.1.1.11), encoded by W03B1.4. PMID 12529635. proteins: W03B1.4
- H2O + L-Cystathionine → H+ + 2-Oxobutanoate + L-Cysteine + ammonia in the cytosol. Cystathionine γ-lyase (EC 4.4.1.1), encoded by (ZK1127.10) or (F22B8.6) or (C12C8.2). PMID 17676955, 16964508. proteins: ZK1127.10, F22B8.6, MONOMER909-4250
- H2O + L-Cysteine ⇌ H+ + Pyruvate + Hydrogen sulfide + ammonia in the cytosol. Cysteine Desulfhydrase (EC 4.4.1.1), encoded by (ZK1127.10) or (F22B8.6) or (C12C8.2). PMID 17676955, 16964508. proteins: ZK1127.10, F22B8.6, MONOMER909-4250
- H2O + 2,3-diketo-5-methylthio-1-phosphopentane → H+ + Phosphate + 1,2-dihydroxy-5-(methylthio)pent-1-en-3-one in the cytosol. acireductone synthase (EC 3.1.3.77), encoded by F58H1.3. proteins: F58H1.3
- O2 + 1,2-dihydroxy-5-(methylthio)pent-1-en-3-one → H+ + 2-keto-4-methylthiobutyrate + Formate in the cytosol. Acireductone dioxygenase (Fe(2+)-requiring) (EC 1.13.11.54), encoded by F42F12.4. proteins: F42F12.4
- O2 + 1,2-dihydroxy-5-(methylthio)pent-1-en-3-one ⇌ H+ + Formate + carbon monoxide + 3-S-methylthiopropionate in the cytosol. R146_RXN_c (EC 1.13.11.53), encoded by F42F12.4. proteins: F42F12.4
- 2-Oxoglutarate + 3-Sulfino-L-alanine → L-Glutamate + 3-Sulfinopyruvate in the cytosol. 3-sulfino-alanine transaminase (irreversible) (EC 2.6.1.1), encoded by (T01C8.5) or (T01C8.4) or (C14F11.1) or (C14E2.2). proteins: T01C8.5, T01C8.4, MONOMER909-666, C14E2.2
- Acetyl-CoA + L-Serine → Coenzyme A + O-Acetyl-L-serine in the cytosol. serine O-acetyltransferase (EC 2.3.1.30), no gene assigned.
- L-Glutamate + 2-keto-4-methylthiobutyrate → 2-Oxoglutarate + L-Methionine in the mitochondrion. glutamic phenylpyruvic aminotransferase (EC 2.6.1.5), encoded by F42D1.2. PMID 15338614, 17850180. proteins: F42D1.2
- 2-Oxoglutarate + L-Cysteine ⇌ L-Glutamate + Mercaptopyruvate in the mitochondrion. L-Cysteine:2-oxoglutarate aminotransferase (EC 2.6.1.1), encoded by (C44E4.3) or (C14F11.1). proteins: C44E4.3, MONOMER909-666
- 2-Oxoglutarate + 3-Sulfino-L-alanine → L-Glutamate + 3-Sulfinopyruvate in the mitochondrion. 3-sulfino-alanine transaminase (irreversible) (EC 2.6.1.1), encoded by (C44E4.3) or (C14F11.1). proteins: C44E4.3, MONOMER909-666